A KEGG organism pathway
Organism: Corynebacterium glutamicum AR1 (Prokaryotes > Bacteria > Actinomycetota > Corynebacterium)
Derived from the reference map by orthology, which does not show that the pathway is active here.
Only part of this genome's gene assignments is listed here.

[Reactions]
2,5-Dioxopentanoate => 2-Oxoglutarate. 2,5-Dioxopentanoate + NADP+ + H2O <=> 2-Oxoglutarate + NADPH + H+ (R00264, EC 1.2.1.26). Catalysed by 2,5-dioxopentanoate dehydrogenase: CGLAR1_02675.
L-Alanine <=> D-Alanine (R00401, EC 5.1.1.1). Catalysed by alanine racemase: CGLAR1_03405.
D-Alanine => D-Alanyl-D-alanine. ATP + 2 D-Alanine <=> ADP + Orthophosphate + D-Alanyl-D-alanine (R01150, EC 6.3.2.4). Catalysed by D-alanine-D-alanine ligase: CGLAR1_06980.
D-Glutamine => D-Glutamate. D-Glutamine + H2O <=> D-Glutamate + Ammonia (R01579, EC 3.5.1.2). Catalysed by glutaminase: CGLAR1_11790; phosphoribosylformylglycinamidine synthase subunit PurQ / glutaminase: CGLAR1_12320.
D-Glutamate => UDP-N-acetylmuramoyl-L-alanyl-D-glutamate. ATP + UDP-N-acetylmuramoyl-L-alanine + D-Glutamate <=> ADP + Orthophosphate + UDP-N-acetylmuramoyl-L-alanyl-D-glutamate (R02783, EC 6.3.2.9). Catalysed by UDP-N-acetylmuramoylalanine--D-glutamate ligase: murD (CGLAR1_10100).
L-Glutamate <=> D-Glutamate (R00260, EC 5.1.1.3). Catalysed by glutamate racemase: CGLAR1_11915.
D-Phenylalanine => Phenylpyruvate. D-Phenylalanine + H2O + Quinone <=> Phenylpyruvate + Ammonia + Hydroquinone (R01374, EC 1.4.5.1). Catalysed by D-amino-acid dehydrogenase: CGLAR1_14445.
LL-2,6-Diaminoheptanedioate <=> meso-2,6-Diaminoheptanedioate (R02735, EC 5.1.1.7). Catalysed by diaminopimelate epimerase: CGLAR1_09010.
meso-2,6-Diaminoheptanedioate => L-Lysine. meso-2,6-Diaminoheptanedioate <=> L-Lysine + CO2 (R00451, EC 4.1.1.20). Catalysed by diaminopimelate decarboxylase: CGLAR1_06265.

This pathway is D-Amino acid metabolism - Corynebacterium glutamicum AR1.
KEGG pathway cgq00470
Class: Metabolism > Metabolism of other amino acids
